One subsystem of Armatimonadota (hariszaf/metabolic_toy_model), a genome-scale metabolic model of an organism or community that the file does not name: 15 reactions and 15 genes.
The model file names no subsystems; reactions are grouped by the subsystem or pathway that their identifiers have in BiGG, VMH, KEGG or MetaCyc, so a group may be only a fragment of its pathway.

- ATP + Shikimate → ADP + H+ + 3-phosphoshikimate in the cytosol. ATP:shikimate 3-phosphotransferase (EC 2.7.1.71), encoded by ENSB:uHvR4hFzvNqkoj0.
- Phosphoenolpyruvate + 3-phosphoshikimate ⇌ Phosphate + 5-O--1-Carboxyvinyl-3-phosphoshikimate in the cytosol. Phosphoenolpyruvate:3-phosphoshikimate 5-O-(1-carboxyvinyl)-transferase (EC 2.5.1.19), encoded by ENSB:UJEZMMXpVZHyxJy.
- 5-O--1-Carboxyvinyl-3-phosphoshikimate → Phosphate + Chorismate in the cytosol. 5-O-(1-Carboxyvinyl)-3-phosphoshikimate phosphate-lyase (chorismate-forming) (EC 4.2.3.5), encoded by ENSB:OEaHHB950SlR8Gt.
- L-Glutamine + Chorismate → Pyruvate + L-Glutamate + H+ + Anthranilate in the cytosol. Chorismate pyruvate-lyase (amino-accepting) (EC 4.1.3.27), encoded by ENSB:rwsnT0pU3v26Dxl.
- Anthranilate + PRPP → PPi + H+ + N-5-phosphoribosyl-anthranilate in the cytosol. N-(5-Phospho-D-ribosyl)anthranilate:pyrophosphate phosphoribosyl-transferase (EC 2.4.2.18), encoded by ENSB:WJawAgmxVe-7eob.
- N-5-phosphoribosyl-anthranilate ⇌ 1-(2-carboxyphenylamino)-1-deoxyribulose 5-phosphate in the cytosol. N-(5-Phospho-beta-D-ribosyl)anthranilate ketol-isomerase (EC 5.3.1.24), encoded by ENSB:L82nQS-BczCouNu.
- H+ + 1-(2-carboxyphenylamino)-1-deoxyribulose 5-phosphate → H2O + CO2 + Indoleglycerol phosphate in the cytosol. 1-(2-Carboxyphenylamino)-1-deoxy-D-ribulose-5-phosphate carboxy-lyase(cyclizing) (EC 4.1.1.48), encoded by ENSB:-pjYy89OpiGxACk.
- Indoleglycerol phosphate ⇌ Glyceraldehyde3-phosphate + indol in the cytosol. (1S,2R)-1-C-(indol-3-yl)glycerol 3-phosphate D-glyceraldehyde-3-phosphate-lyase (EC 4.1.2.8, 4.2.1.20), encoded by ENSB:jndckY_pgRlZG80 and ENSB:ejcGuAEJbIlH2JW.
- L-Serine + indol → H2O + L-Tryptophan in the cytosol. L-serine hydro-lyase (adding indole; L-tryptophan-forming) (EC 4.2.1.122, 4.2.1.20), encoded by ENSB:jndckY_pgRlZG80 and ENSB:ejcGuAEJbIlH2JW.
- NH3 + Chorismate → H2O + Pyruvate + H+ + Anthranilate in the cytosol. chorismate pyruvate-lyase (amino-accepting; anthranilate-forming) (EC 4.1.3.27), encoded by ENSB:rwsnT0pU3v26Dxl.
- NAD + Prephenate → NADH + CO2 + p-hydroxyphenylpyruvate in the cytosol. Prephenate:NAD+ oxidoreductase(decarboxylating) (EC 1.3.1.12), encoded by ENSB:UJEZMMXpVZHyxJy.
- NADP + Shikimate ⇌ NADPH + H+ + 3-Dehydroshikimate in the cytosol. Shikimate:NADP+ 3-oxidoreductase (EC 1.1.1.25, 1.1.1.282), encoded by ENSB:YGFPF3ZzKt-sk0O.
- H2O + Phosphoenolpyruvate + D-Erythrose4-phosphate → Phosphate + DAHP in the cytosol. Phosphoenolpyruvate:D-erythrose-4-phosphate C-(1-carboxyvinyl)transferase (phosphate hydrolysing, 2-carboxy-2-oxoethyl-forming) (EC 2.5.1.54, 4.1.2.15), encoded by ENSB:zSvjeUPv7YS8HQJ and (ENSB:yUzU5lggv2N4xUN or ENSB:eGNncjTMxEEElhP).
- DAHP → Phosphate + 5-Dehydroquinate in the cytosol. 2-Dehydro-3-deoxy-D-arabino-heptonate 7-phosphate phosphate-lyase (cyclyzing) (EC 4.2.3.4), encoded by ENSB:H8in0s2UnENbnNA.
- 5-Dehydroquinate → H2O + 3-Dehydroshikimate in the cytosol. 3-Dehydroquinate hydro-lyase (EC 4.2.1.10), encoded by ENSB:jNqhRi8Y2NBVh8m.

Genes: ENSB:jndckY_pgRlZG80, ENSB:ejcGuAEJbIlH2JW, ENSB:uHvR4hFzvNqkoj0, ENSB:UJEZMMXpVZHyxJy, ENSB:H8in0s2UnENbnNA, ENSB:rwsnT0pU3v26Dxl, ENSB:YGFPF3ZzKt-sk0O, ENSB:OEaHHB950SlR8Gt, ENSB:L82nQS-BczCouNu, ENSB:WJawAgmxVe-7eob, ENSB:jNqhRi8Y2NBVh8m, ENSB:zSvjeUPv7YS8HQJ, ENSB:yUzU5lggv2N4xUN, ENSB:eGNncjTMxEEElhP, ENSB:-pjYy89OpiGxACk

Subsystem: Phenylalanine, tyrosine and tryptophan biosynthesis